Fatty acid metabolism - Anser cygnoides (swan goose) (part 2 of 2)
KEGG pathway acyg01212
Organism: Anser cygnoides (swan goose) (Eukaryotes > Animals > Birds > Anseriformes)
Genes are placed on KEGG's reference pathway by orthology. The organism may not use every step.

[beta-Oxidation (module M00087, complete in this genome)]
(25) Butanoyl-CoA <=> Crotonoyl-CoA. Butanoyl-CoA + FAD <=> FADH2 + Crotonoyl-CoA (R01175, EC 1.3.3.6, 1.3.8.1, 1.3.8.7). Catalysed by acyl-CoA oxidase: ACOX1, ACOX3; butyryl-CoA dehydrogenase: ACADS; acyl-CoA dehydrogenase: ACADM; short-chain 2-methylacyl-CoA dehydrogenase: ACADSB.
(26) Crotonoyl-CoA <=> (S)-3-Hydroxybutanoyl-CoA. (S)-3-Hydroxybutanoyl-CoA <=> Crotonoyl-CoA + H2O (R03026, EC 4.2.1.17). Catalysed by enoyl-CoA hydratase: ECHS1; enoyl-CoA hydratase / 3-hydroxyacyl-CoA dehydrogenase / 3,2-trans-enoyl-CoA isomerase: EHHADH; enoyl-CoA hydratase / long-chain 3-hydroxyacyl-CoA dehydrogenase: 106048383, 136790573.
(27) (S)-3-Hydroxybutanoyl-CoA <=> Acetoacetyl-CoA. (S)-3-Hydroxybutanoyl-CoA + NAD+ <=> Acetoacetyl-CoA + NADH + H+ (R01975, EC 1.1.1.35). Catalysed by 3-hydroxyacyl-CoA dehydrogenase: HADH; enoyl-CoA hydratase / 3-hydroxyacyl-CoA dehydrogenase / 3,2-trans-enoyl-CoA isomerase: EHHADH.
(28) Acetoacetyl-CoA <=> Acetyl-CoA. 2 Acetyl-CoA <=> CoA + Acetoacetyl-CoA (R00238, EC 2.3.1.16, 2.3.1.9). Catalysed by acetyl-CoA C-acetyltransferase: ACAT2, ACAT1; acetyl-CoA acyltransferase 2: ACAA2; acetyl-CoA acyltransferase: 106048393, 136786303; acetyl-CoA acyltransferase 1: ACAA1.

[Fatty acid elongation in mitochondria (module M00085, complete in this genome)]
(1) Acyl-CoA + Acetyl-CoA => 3-Oxoacyl-CoA. Acyl-CoA + Acetyl-CoA <=> CoA + 3-Oxoacyl-CoA (R00391, EC 2.3.1.16). Catalysed by acetyl-CoA acyltransferase 2: ACAA2; acetyl-CoA acyltransferase: 106048393, 136786303.
(2) 3-Oxoacyl-CoA => (3S)-3-Hydroxyacyl-CoA. (3S)-3-Hydroxyacyl-CoA + NAD+ <=> 3-Oxoacyl-CoA + NADH + H+ (R01778, EC 1.1.1.211, 1.1.1.35). Catalysed by 3-hydroxyacyl-CoA dehydrogenase: HADH; enoyl-CoA hydratase / long-chain 3-hydroxyacyl-CoA dehydrogenase: 106048383, 136790573.
(3) (3S)-3-Hydroxyacyl-CoA => trans-2,3-Dehydroacyl-CoA. (3S)-3-Hydroxyacyl-CoA <=> trans-2,3-Dehydroacyl-CoA + H2O (R02685, EC 4.2.1.17). Catalysed by enoyl-CoA hydratase: ECHS1; enoyl-CoA hydratase / long-chain 3-hydroxyacyl-CoA dehydrogenase: 106048383, 136790573.
(4) trans-2,3-Dehydroacyl-CoA => Acyl-CoA. Acyl-CoA + NADP+ <=> trans-2,3-Dehydroacyl-CoA + NADPH + H+ (R07162, EC 1.3.1.38). Catalysed by mitochondrial enoyl-[acyl-carrier protein] reductase / trans-2-enoyl-CoA reductase: MECR.
(5) From the substrate of step 1: Butanoyl-CoA + Acetyl-CoA <=> 3-Oxohexanoyl-CoA. Reaction R01177 (ACAT2, ACAT1, ACAA2, 106048393, 136786303, ACAA1), as in step 24 of module M00087.
(6) 3-Oxohexanoyl-CoA <=> (S)-Hydroxyhexanoyl-CoA. Reaction R04748 (HADH, EHHADH, 106048383, 136790573), as in step 23 of module M00087.
(7) (S)-Hydroxyhexanoyl-CoA <=> trans-Hex-2-enoyl-CoA. Reaction R04749 (ECHS1, EHHADH, 106048383, 136790573), as in step 22 of module M00087.
(8) trans-Hex-2-enoyl-CoA => Hexanoyl-CoA. trans-Hex-2-enoyl-CoA + NADPH + H+ <=> Hexanoyl-CoA + NADP+ (R06985, EC 1.3.1.38). Catalysed by mitochondrial enoyl-[acyl-carrier protein] reductase / trans-2-enoyl-CoA reductase: MECR.
(9) Hexanoyl-CoA + Acetyl-CoA <=> 3-Oxooctanoyl-CoA. Reaction R04747 (ACAA2, 106048393, 136786303, ACAA1), as in step 20 of module M00087.
(10) 3-Oxooctanoyl-CoA <=> (S)-3-Hydroxyoctanoyl-CoA. Reaction R04745 (HADH, EHHADH, 106048383, 136790573), as in step 19 of module M00087.
(11) (S)-3-Hydroxyoctanoyl-CoA <=> trans-Oct-2-enoyl-CoA. Reaction R04746 (ECHS1, EHHADH, 106048383, 136790573), as in step 18 of module M00087.
(12) trans-Oct-2-enoyl-CoA => Octanoyl-CoA. Octanoyl-CoA + NADP+ <=> trans-Oct-2-enoyl-CoA + NADPH + H+ (R03776, EC 1.3.1.38). Catalysed by mitochondrial enoyl-[acyl-carrier protein] reductase / trans-2-enoyl-CoA reductase: MECR.
(13) Octanoyl-CoA + Acetyl-CoA <=> 3-Oxodecanoyl-CoA. Reaction R03778 (ACAA2, 106048393, 136786303, ACAA1), as in step 16 of module M00087.
(14) 3-Oxodecanoyl-CoA <=> (S)-Hydroxydecanoyl-CoA. Reaction R04743 (HADH, EHHADH, 106048383, 136790573), as in step 15 of module M00087.
(15) (S)-Hydroxydecanoyl-CoA <=> trans-Dec-2-enoyl-CoA. Reaction R04744 (ECHS1, EHHADH, 106048383, 136790573), as in step 14 of module M00087.
(16) trans-Dec-2-enoyl-CoA => Decanoyl-CoA. Decanoyl-CoA + NADP+ <=> trans-Dec-2-enoyl-CoA + NADPH + H+ (R04753, EC 1.3.1.38). Catalysed by mitochondrial enoyl-[acyl-carrier protein] reductase / trans-2-enoyl-CoA reductase: MECR.
(17) Decanoyl-CoA + Acetyl-CoA <=> 3-Oxododecanoyl-CoA. Reaction R04742 (ACAA2, 106048393, 136786303, ACAA1), as in step 12 of module M00087.
(18) 3-Oxododecanoyl-CoA <=> (S)-3-Hydroxydodecanoyl-CoA. Reaction R04741 (HADH, EHHADH, 106048383, 136790573), as in step 11 of module M00087.
(19) (S)-3-Hydroxydodecanoyl-CoA <=> 2-trans-Dodecenoyl-CoA. Reaction R04170 (ECHS1, EHHADH, 106048383, 136790573), as in step 10 of module M00087.
(20) 2-trans-Dodecenoyl-CoA => Lauroyl-CoA. Lauroyl-CoA + NADP+ <=> 2-trans-Dodecenoyl-CoA + NADPH + H+ (R03856, EC 1.3.1.38). Catalysed by mitochondrial enoyl-[acyl-carrier protein] reductase / trans-2-enoyl-CoA reductase: MECR.
(21) Lauroyl-CoA + Acetyl-CoA <=> 3-Oxotetradecanoyl-CoA. Reaction R03858 (ACAA2, 106048393, 136786303, ACAA1), as in step 8 of module M00087.
(22) 3-Oxotetradecanoyl-CoA <=> (S)-3-Hydroxytetradecanoyl-CoA. Reaction R04739 (HADH, EHHADH, 106048383, 136790573), as in step 7 of module M00087.
(23) (S)-3-Hydroxytetradecanoyl-CoA <=> trans-Tetradec-2-enoyl-CoA. Reaction R04740 (ECHS1, EHHADH, 106048383, 136790573), as in step 6 of module M00087.
(24) trans-Tetradec-2-enoyl-CoA => Tetradecanoyl-CoA. Tetradecanoyl-CoA + NADP+ <=> trans-Tetradec-2-enoyl-CoA + NADPH + H+ (R03989, EC 1.3.1.38). Catalysed by mitochondrial enoyl-[acyl-carrier protein] reductase / trans-2-enoyl-CoA reductase: MECR.
(25) Tetradecanoyl-CoA + Acetyl-CoA <=> 3-Oxopalmitoyl-CoA. Reaction R03991 (ACAA2, 106048393, 136786303, ACAA1), as in step 4 of module M00087.
(26) 3-Oxopalmitoyl-CoA <=> (S)-3-Hydroxyhexadecanoyl-CoA. Reaction R04737 (HADH, EHHADH, 106048383, 136790573), as in step 3 of module M00087.
(27) (S)-3-Hydroxyhexadecanoyl-CoA <=> trans-Hexadec-2-enoyl-CoA. Reaction R04738 (ECHS1, EHHADH, 106048383, 136790573), as in step 2 of module M00087.
(28) trans-Hexadec-2-enoyl-CoA => Palmitoyl-CoA. Palmitoyl-CoA + NADP+ <=> trans-Hexadec-2-enoyl-CoA + NADPH + H+ (R01278, EC 1.3.1.38). Catalysed by mitochondrial enoyl-[acyl-carrier protein] reductase / trans-2-enoyl-CoA reductase: MECR.

[beta-Oxidation, peroxisome, VLCFA (module M00861, complete in this genome)]
(1) (6Z,9Z,12Z,15Z,18Z,21Z)-Tetracosahexaenoyl-CoA => (2E,6Z,9Z,12Z,15Z,18Z,21Z)-Tetracosaheptaenoyl-CoA. (6Z,9Z,12Z,15Z,18Z,21Z)-Tetracosahexaenoyl-CoA + Oxygen <=> (2E,6Z,9Z,12Z,15Z,18Z,21Z)-Tetracosaheptaenoyl-CoA + Hydrogen peroxide (R07934, EC 1.3.3.6). Catalysed by acyl-CoA oxidase: ACOX1, ACOX3.
(2) (2E,6Z,9Z,12Z,15Z,18Z,21Z)-Tetracosaheptaenoyl-CoA => (3R,6Z,9Z,12Z,15Z,18Z,21Z)-3-Hydroxytetracosahexaenoyl-CoA. (3R,6Z,9Z,12Z,15Z,18Z,21Z)-3-Hydroxytetracosahexaenoyl-CoA <=> (2E,6Z,9Z,12Z,15Z,18Z,21Z)-Tetracosaheptaenoyl-CoA + H2O (R07935, EC 4.2.1.119). Catalysed by (3R)-3-hydroxyacyl-CoA dehydrogenase / 3a,7a,12a-trihydroxy-5b-cholest-24-enoyl-CoA hydratase / enoyl-CoA hydratase 2: HSD17B4 (106048362).
(3) (3R,6Z,9Z,12Z,15Z,18Z,21Z)-3-Hydroxytetracosahexaenoyl-CoA => (6Z,9Z,12Z,15Z,18Z,21Z)-3-Oxotetracosahexaenoyl-CoA. (3R,6Z,9Z,12Z,15Z,18Z,21Z)-3-Hydroxytetracosahexaenoyl-CoA + NAD+ <=> (6Z,9Z,12Z,15Z,18Z,21Z)-3-Oxotetracosahexaenoyl-CoA + NADH + H+ (R07936, EC 1.1.1.-). Catalysed by (3R)-3-hydroxyacyl-CoA dehydrogenase / 3a,7a,12a-trihydroxy-5b-cholest-24-enoyl-CoA hydratase / enoyl-CoA hydratase 2: HSD17B4.
(4) (6Z,9Z,12Z,15Z,18Z,21Z)-3-Oxotetracosahexaenoyl-CoA => (4Z,7Z,10Z,13Z,16Z,19Z)-Docosahexaenoyl-CoA. (4Z,7Z,10Z,13Z,16Z,19Z)-Docosahexaenoyl-CoA + Acetyl-CoA <=> CoA + (6Z,9Z,12Z,15Z,18Z,21Z)-3-Oxotetracosahexaenoyl-CoA (R07937, EC 2.3.1.16, 2.3.1.176). Catalysed by acetyl-CoA acyltransferase 1: ACAA1; sterol carrier protein 2: SCP2 (106032940).
(5) New starting compound: (6Z,9Z,12Z,15Z,18Z)-Tetracosapentaenoyl-CoA => (2E,6Z,9Z,12Z,15Z,18Z)-Tetracosahexaenoyl-CoA. (6Z,9Z,12Z,15Z,18Z)-Tetracosapentaenoyl-CoA + Oxygen <=> (2E,6Z,9Z,12Z,15Z,18Z)-Tetracosahexaenoyl-CoA + Hydrogen peroxide (R07950, EC 1.3.3.6). Catalysed by acyl-CoA oxidase: ACOX1, ACOX3.
(6) (2E,6Z,9Z,12Z,15Z,18Z)-Tetracosahexaenoyl-CoA => (3R,6Z,9Z,12Z,15Z,18Z)-3-Hydroxytetracosapentaenoyl-CoA. (3R,6Z,9Z,12Z,15Z,18Z)-3-Hydroxytetracosapentaenoyl-CoA <=> (2E,6Z,9Z,12Z,15Z,18Z)-Tetracosahexaenoyl-CoA + H2O (R07951, EC 4.2.1.119). Catalysed by (3R)-3-hydroxyacyl-CoA dehydrogenase / 3a,7a,12a-trihydroxy-5b-cholest-24-enoyl-CoA hydratase / enoyl-CoA hydratase 2: HSD17B4.
(7) (3R,6Z,9Z,12Z,15Z,18Z)-3-Hydroxytetracosapentaenoyl-CoA => (6Z,9Z,12Z,15Z,18Z)-3-Oxotetracosapentaenoyl-CoA. (3R,6Z,9Z,12Z,15Z,18Z)-3-Hydroxytetracosapentaenoyl-CoA + NAD+ <=> (6Z,9Z,12Z,15Z,18Z)-3-Oxotetracosapentaenoyl-CoA + NADH + H+ (R07952, EC 1.1.1.-). Catalysed by (3R)-3-hydroxyacyl-CoA dehydrogenase / 3a,7a,12a-trihydroxy-5b-cholest-24-enoyl-CoA hydratase / enoyl-CoA hydratase 2: HSD17B4.
(8) (6Z,9Z,12Z,15Z,18Z)-3-Oxotetracosapentaenoyl-CoA => (4Z,7Z,10Z,13Z,16Z)-Docosapentaenoyl-CoA. (4Z,7Z,10Z,13Z,16Z)-Docosapentaenoyl-CoA + Acetyl-CoA <=> CoA + (6Z,9Z,12Z,15Z,18Z)-3-Oxotetracosapentaenoyl-CoA (R07953, EC 2.3.1.16, 2.3.1.176). Catalysed by acetyl-CoA acyltransferase 1: ACAA1; sterol carrier protein 2: SCP2.

[Fatty acid biosynthesis, initiation (module M00082, complete in this genome)]
(1) Acetyl-CoA => Malonyl-CoA. ATP + Acetyl-CoA + HCO3- <=> ADP + Orthophosphate + Malonyl-CoA (R00742, EC 6.4.1.2). Catalysed by acetyl-CoA carboxylase / biotin carboxylase 1: ACACA (106043774).
(2) Malonyl-CoA => Malonyl-[acyl-carrier protein]. Malonyl-CoA + Acyl-carrier protein <=> CoA + Malonyl-[acyl-carrier protein] (R01626, EC 2.3.1.39, 2.3.1.85). Catalysed by [acyl-carrier-protein] S-malonyltransferase: MCAT (106038220); fatty acid synthase, animal type: FASN.
(3) From the substrate of step 1: Acetyl-CoA => Acetyl-[acyl-carrier protein]. Acetyl-CoA + Acyl-carrier protein <=> CoA + Acetyl-[acyl-carrier protein] (R01624, EC 2.3.1.85). Catalysed by fatty acid synthase, animal type: FASN.
(4) Acetyl-[acyl-carrier protein] + Malonyl-[acyl-carrier protein] => Acetoacetyl-[acp]. Reaction R04355 (FASN, OXSM), as in step 1 of module M00083.

[Further reactions]
  Hexadecanoic acid => Palmitoyl-CoA. ATP + Hexadecanoic acid + CoA <=> AMP + Palmitoyl-CoA + Diphosphate (R01280, EC 6.2.1.3). Catalysed by long-chain-fatty-acid---CoA ligase: ACSL5 (106031888), ACSL6 (106032757), ACSL1 (106035209), ACSL3 (106036242), ACSL4 (106038526); long-chain-fatty-acid---CoA ligase: ACSBG1 (106033765), ACSBG2 (106048420).
  Hexadecanoyl-[acp] => Hexadecanoic acid. Hexadecanoyl-[acp] + H2O <=> Acyl-carrier protein + Hexadecanoic acid (R01706, EC 2.3.1.85). Catalysed by fatty acid synthase, animal type: FASN.
  Hexadecanoyl-[acp] => 3-Oxostearoyl-[acp]. Hexadecanoyl-[acp] + Malonyl-[acyl-carrier protein] <=> 3-Oxostearoyl-[acp] + Acyl-carrier protein + CO2 (R07762, EC 2.3.1.179, 2.3.1.199). Catalysed by 3-oxoacyl-[acyl-carrier-protein] synthase II: OXSM; elongation of very long chain fatty acids protein 6: ELOVL3 (106029862), ELOVL6 (106038658).
  Palmitoyl-CoA => Hexadecanoic acid. Palmitoyl-CoA + H2O <=> CoA + Hexadecanoic acid (R01274, EC 3.1.2.22). Catalysed by palmitoyl-protein thioesterase: PPT1 (106037878).
  Palmitoyl-CoA => 3-Oxostearoyl-CoA. Malonyl-CoA + Palmitoyl-CoA <=> 3-Oxostearoyl-CoA + CoA + CO2 (R07758, EC 2.3.1.199). Catalysed by elongation of very long chain fatty acids protein 6: ELOVL3, ELOVL6.
  3-Oxostearoyl-CoA => 3-Hydroxyoctadecanoyl-CoA. 3-Oxostearoyl-CoA + NADPH + H+ <=> 3-Hydroxyoctadecanoyl-CoA + NADP+ (R07759, EC 1.1.1.330). Catalysed by 17beta-estradiol 17-dehydrogenase / very-long-chain 3-oxoacyl-CoA reductase: HSD17B12 (106044159).
  3-Hydroxyoctadecanoyl-CoA => (2E)-Octadecenoyl-CoA. 3-Hydroxyoctadecanoyl-CoA <=> (2E)-Octadecenoyl-CoA + H2O (R07760, EC 4.2.1.134). Catalysed by very-long-chain (3R)-3-hydroxyacyl-CoA dehydratase: HACD2 (106029896), HACD1 (106030350), HACD3 (106043672), HACD4 (106044147).
  (2E)-Octadecenoyl-CoA => Stearoyl-CoA. (2E)-Octadecenoyl-CoA + NADPH + H+ <=> Stearoyl-CoA + NADP+ (R07761, EC 1.3.1.93). Catalysed by very-long-chain enoyl-CoA reductase: 106039444, 136788242.
  Links Stearoyl-CoA and Oleoyl-CoA. Stearoyl-CoA + 2 Ferrocytochrome b5 + Oxygen + 2 H+ <=> Oleoyl-CoA + 2 Ferricytochrome b5 + 2 H2O (R02222, EC 1.14.19.1). Catalysed by stearoyl-CoA desaturase (Delta-9 desaturase): SCD (106049365).
  Linoleoyl-CoA => gamma-Linolenoyl-CoA. Linoleoyl-CoA + 2 Ferrocytochrome b5 + Oxygen + 2 H+ <=> gamma-Linolenoyl-CoA + 2 Ferricytochrome b5 + 2 H2O (R03814, EC 1.14.19.3). Catalysed by acyl-CoA 6-desaturase (Delta-6 desaturase): FADS2 (106033870).
  (9Z,12Z,15Z)-Octadecatrienoyl-CoA => (6Z,9Z,12Z,15Z)-Octadecatetraenoyl-CoA. (9Z,12Z,15Z)-Octadecatrienoyl-CoA + 2 Ferrocytochrome b5 + Oxygen + 2 H+ <=> (6Z,9Z,12Z,15Z)-Octadecatetraenoyl-CoA + 2 Ferricytochrome b5 + 2 H2O (R07933, EC 1.14.19.3). Catalysed by acyl-CoA 6-desaturase (Delta-6 desaturase): FADS2.
  Oleoyl-CoA => (6Z,9Z)-Octadecadienoyl-CoA. Oleoyl-CoA + 2 Ferrocytochrome b5 + Oxygen + 2 H+ <=> (6Z,9Z)-Octadecadienoyl-CoA + 2 Ferricytochrome b5 + 2 H2O (R12167, EC 1.14.19.3). Catalysed by acyl-CoA 6-desaturase (Delta-6 desaturase): FADS2.
  L-Palmitoylcarnitine => Palmitoyl-CoA. Palmitoyl-CoA + L-Carnitine <=> CoA + L-Palmitoylcarnitine (R01923, EC 2.3.1.21). Catalysed by carnitine O-palmitoyltransferase 1, liver isoform: 106044877; carnitine O-palmitoyltransferase 2: CPT2 (106033001); carnitine O-palmitoyltransferase 1, muscle isoform: CPT1B (106048146).
  (9Z,12Z,15Z,18Z,21Z)-Tetracosapentaenoyl-CoA => (6Z,9Z,12Z,15Z,18Z,21Z)-Tetracosahexaenoyl-CoA. (9Z,12Z,15Z,18Z,21Z)-Tetracosapentaenoyl-CoA + 2 Ferrocytochrome b5 + Oxygen + 2 H+ <=> (6Z,9Z,12Z,15Z,18Z,21Z)-Tetracosahexaenoyl-CoA + 2 Ferricytochrome b5 + 2 H2O (R11110, EC 1.14.19.3). Catalysed by acyl-CoA 6-desaturase (Delta-6 desaturase): FADS2.
  (9Z,12Z,15Z,18Z)-Tetracosatetraenoyl-CoA => (6Z,9Z,12Z,15Z,18Z)-Tetracosapentaenoyl-CoA. (9Z,12Z,15Z,18Z)-Tetracosatetraenoyl-CoA + 2 Ferrocytochrome b5 + Oxygen + 2 H+ <=> (6Z,9Z,12Z,15Z,18Z)-Tetracosapentaenoyl-CoA + 2 Ferricytochrome b5 + 2 H2O (R11111, EC 1.14.19.3). Catalysed by acyl-CoA 6-desaturase (Delta-6 desaturase): FADS2.
  Icosenoyl-CoA => (8Z,11Z)-Icosadienoyl-CoA. Icosenoyl-CoA + 2 Ferrocytochrome b5 + Oxygen + 2 H+ <=> (8Z,11Z)-Icosadienoyl-CoA + 2 Ferricytochrome b5 + 2 H2O (R12168, EC 1.14.19.3). Catalysed by acyl-CoA 6-desaturase (Delta-6 desaturase): FADS2.
  (8Z,11Z)-Icosadienoyl-CoA => (5Z,8Z,11Z)-Icosatrienoyl-CoA. (8Z,11Z)-Icosadienoyl-CoA + 2 Ferrocytochrome b5 + Oxygen + 2 H+ <=> (5Z,8Z,11Z)-Icosatrienoyl-CoA + 2 Ferricytochrome b5 + 2 H2O (R12169, EC 1.14.19.44). Catalysed by acyl-CoA (8-3)-desaturase (Delta-5 desaturase): FADS1 (106033871), 106044856, 106044871.
  (11Z,14Z,17Z)-Icosatrienoyl-CoA => (8Z,11Z,14Z,17Z)-Icosatetraenoyl-CoA. (11Z,14Z,17Z)-Icosatrienoyl-CoA + 2 Ferrocytochrome b5 + Oxygen + 2 H+ <=> (8Z,11Z,14Z,17Z)-Icosatetraenoyl-CoA + 2 Ferricytochrome b5 + 2 H2O (R12170, EC 1.14.19.3). Catalysed by acyl-CoA 6-desaturase (Delta-6 desaturase): FADS2.
  (8Z,11Z,14Z,17Z)-Icosatetraenoyl-CoA => (5Z,8Z,11Z,14Z,17Z)-Icosapentaenoyl-CoA. (8Z,11Z,14Z,17Z)-Icosatetraenoyl-CoA + 2 Ferrocytochrome b5 + Oxygen + 2 H+ <=> (5Z,8Z,11Z,14Z,17Z)-Icosapentaenoyl-CoA + 2 Ferricytochrome b5 + 2 H2O (R11060, EC 1.14.19.44). Catalysed by acyl-CoA (8-3)-desaturase (Delta-5 desaturase): FADS1, 106044856, 106044871.
  (11Z,14Z)-Icosadienoyl-CoA => 8,11,14-Eicosatrienoyl-CoA. (11Z,14Z)-Icosadienoyl-CoA + 2 Ferrocytochrome b5 + Oxygen + 2 H+ <=> 8,11,14-Eicosatrienoyl-CoA + 2 Ferricytochrome b5 + 2 H2O (R12171, EC 1.14.19.3). Catalysed by acyl-CoA 6-desaturase (Delta-6 desaturase): FADS2.
  8,11,14-Eicosatrienoyl-CoA => Arachidonyl-CoA. 8,11,14-Eicosatrienoyl-CoA + 2 Ferrocytochrome b5 + Oxygen + 2 H+ <=> Arachidonyl-CoA + 2 Ferricytochrome b5 + 2 H2O (R11059, EC 1.14.19.44). Catalysed by acyl-CoA (8-3)-desaturase (Delta-5 desaturase): FADS1, 106044856, 106044871.
  Malonate => Malonyl-CoA. ATP + Malonate + CoA <=> AMP + Diphosphate + Malonyl-CoA (R12300, EC 6.2.1.76, 6.2.1.-). Catalysed by malonyl-CoA/methylmalonyl-CoA synthetase: ACSF3 (106046510).

[Other genes on the map]
  ELOVL2 (106041854): very long chain fatty acid elongase 2 [K10205; EC 2.3.1.199]
  ELOVL5 (106030431): very long chain fatty acid elongase 5 [K10244; EC 2.3.1.199]
  ELOVL1 (106034065): very long chain fatty acid elongase 1 [K10247; EC 2.3.1.199]
  106046290: very long chain fatty acid elongase 4-like [K10249; EC 2.3.1.199]
  ELOVL4 (106048591): very long chain fatty acid elongase 4 isoform X2 [K10249; EC 2.3.1.199]
  ELOVL7 (106035664): very long chain fatty acid elongase 7 [K10250; EC 2.3.1.199]

[Modules complete in this genome]
  beta-Oxidation, acyl-CoA synthesis (M00086)
  Fatty acid elongation in endoplasmic reticulum (M00415)
  Fatty acid biosynthesis, initiation (M00082)
  Fatty acid biosynthesis, elongation (M00083)
  Fatty acid elongation in mitochondria (M00085)
  beta-Oxidation (M00087)
  beta-Oxidation, peroxisome, VLCFA (M00861)
